Glycine, serine and threonine metabolism in Acinetobacter baumannii strain 470.1765
Subsystem of iCN718 strain model 470.1765, a genome-scale metabolic model of Acinetobacter baumannii strain 470.1765. It holds 20 reactions and 37 genes.

1. Aspartate kinase (ASPK), EC 2.7.2.4
   L-Aspartate + ATP C10H12N5O13P3 => 4-Phospho-L-aspartate + ADP C10H12N5O10P2  (cytosol)
   Genes: ABAYE2596

2. Aspartate-semialdehyde dehydrogenase (ASAD), EC 1.2.1.11
   4-Phospho-L-aspartate + H+ + Nicotinamide adenine dinucleotide phosphate - reduced => L-Aspartate 4-semialdehyde + Nicotinamide adenine dinucleotide phosphate + Phosphate  (cytosol)
   Genes: ABAYE3348

3. Homoserine kinase (HSK), EC 2.7.1.39
   ATP C10H12N5O13P3 + L-Homoserine => ADP C10H12N5O10P2 + H+ + O-Phospho-L-homoserine  (cytosol)
   Genes: ABAYE0244

4. Threonine synthase (THRS), EC 4.2.3.1
   H2O + O-Phospho-L-homoserine => Phosphate + L-Threonine  (cytosol)
   Genes: ABAYE3531

5. L-threonine deaminase (THRD_L), EC 4.3.1.19
   L-Threonine => 2-Oxobutanoate + Ammonium  (cytosol)
   Genes: ABAYE0691 or ABAYE1083 or ABAYE1649

6. Threonyl-tRNA synthetase (THRTRS), EC 6.1.1.3
   ATP C10H12N5O13P3 + L-Threonine + TRNA(Thr) => AMP C10H12N5O7P + Diphosphate + L-Threonyl-tRNA(Thr)  (cytosol)
   Genes: ABAYE3169

7. Phosphoglycerate dehydrogenase (PGCD), EC 1.1.1.95
   3-Phospho-D-glycerate + Nicotinamide adenine dinucleotide => 3-Phosphohydroxypyruvate + H+ + Nicotinamide adenine dinucleotide - reduced  (cytosol)
   Genes: ABAYE0332

8. Phosphoserine transaminase (PSERT), EC 2.6.1.52
   3-Phosphohydroxypyruvate + L-Glutamate => 2-Oxoglutarate + O-Phospho-L-serine  (cytosol)
   Genes: ABAYE0877

9. DABAAT, EC 2.6.1.76
   L-2,4-Diaminobutanoate + 2-Oxoglutarate + 2 H+ => L-Aspartate 4-semialdehyde + L-Glutamate  (cytosol)
   Genes: ABAYE1026

10. Phosphoserine phosphatase (L-serine) (PSP_L), EC 3.1.3.3
   H2O + O-Phospho-L-serine => Phosphate + L-Serine  (cytosol)
   Genes: ABAYE0098

11. L-serine deaminase (SERD_L), EC 4.3.1.15, 4.3.1.17, 4.3.1.19
   L-Serine <=> Ammonium + Pyruvate  (cytosol)
   Genes: ABAYE2377 or (ABAYE0691 or ABAYE1083 or ABAYE1649)

12. D-serine deaminase (SERD_D), EC 4.3.1.18
   D-Serine <=> Ammonium + Pyruvate  (cytosol)
   Genes: ABAYE2819

13. Seryl-tRNA synthetase (SERTRS), EC 6.1.1.11
   ATP C10H12N5O13P3 + L-Serine + TRNA(Ser) => AMP C10H12N5O7P + Diphosphate + L-Seryl-tRNA(Ser)  (cytosol)
   Genes: ABAYE0757

14. Glycine hydroxymethyltransferase, reversible (GHMT2r), EC 2.1.2.1
   L-Serine + 5,6,7,8-Tetrahydrofolate <=> Glycine + H2O + 5,10-Methylenetetrahydrofolate  (cytosol)
   Genes: ABAYE2577 or ABAYE2646

15. Glycyl-tRNA synthetase (GLYTRS), EC 6.1.1.14
   ATP C10H12N5O13P3 + Glycine + TRNA(Gly) => AMP C10H12N5O7P + Glycyl-tRNA(Gly) + Diphosphate  (cytosol)
   Genes: ABAYE0367 and ABAYE0368

16. Dihydrolipoamide dehydrogenase (LPD5)
   Dihydrolipoyl carrier protein LarG + Nicotinamide adenine dinucleotide => H+ + Lipoyl carrier protein LarG + Nicotinamide adenine dinucleotide - reduced  (cytosol)
   Genes: ABAYE0505 or ABAYE0782 or ABAYE1945

17. Betaine-aldehyde dehydrogenase (BETALDHx), EC 1.2.1.8
   Betaine aldehyde + H2O + Nicotinamide adenine dinucleotide => Glycine betaine + 2 H+ + Nicotinamide adenine dinucleotide - reduced  (cytosol)
   Genes: ABAYE1066 or ABAYE2867

18. BEF
   Betaine aldehyde + Flavin adenine dinucleotide oxidized + H2O => Flavin adenine dinucleotide reduced + Glycine betaine + 2 H+  (cytosol)
   Genes: ABAYE2868

19. CAOPT
   Aminoacetone + O2 <=> Hydrogen peroxide + Methylglyoxal + Ammonia  (cytosol)
   Genes: tynA

20. Aldose reductase (methylglyoxal) (ALR2), EC 1.1.1, 1.1.1.-
   H+ + Methylglyoxal + Nicotinamide adenine dinucleotide phosphate - reduced => Acetol cytosol + Nicotinamide adenine dinucleotide phosphate  (cytosol)
   Genes: ABAYE0043 or ABAYE0109 or ABAYE0479 or ABAYE1356 or ABAYE2589 or ABAYE2607 or ABAYE2613 or ABAYE2618 or ABAYE2845 or ABAYE3187 or ABAYE3378